indole-3-acetate biosynthesis VI (bacteria) in an organism or community that the file does not name
Subsystem of akk_GCF_026072915.1 (Zhangjyfree/fast-mic-manuscript), a genome-scale metabolic model of an organism or community that the file does not name. It holds 10 reactions and 4 genes.

- 2-Oxoglutarate + L-Aspartate ⇌ Oxaloacetate + L-Glutamate in the cytosol. L-Aspartate:2-oxoglutarate aminotransferase (EC 2.6.1.1, 2.6.1.57, 2.6.1.27), encoded by NZ_AP025943_1_152 or NZ_AP025943_1_2164 or NZ_AP025943_1_2500. KEGG R00355; MetaNetX MNXR96079.
- 2-Oxoglutarate + L-Tryptophan ⇌ L-Glutamate + Indolepyruvate in the cytosol. L-Tryptophan:2-oxoglutarate aminotransferase (EC 2.6.1.1, 2.6.1.57, 2.6.1.27), encoded by NZ_AP025943_1_152 or NZ_AP025943_1_2164 or NZ_AP025943_1_2500. KEGG R00684; MetaNetX MNXR104947.
- 2-Oxoglutarate + L-Phenylalanine ⇌ L-Glutamate + Phenylpyruvate in the cytosol. L-Phenylalanine:2-oxoglutarate aminotransferase (EC 2.6.1.1, 2.6.1.57, 2.6.1.27), encoded by NZ_AP025943_1_152 or NZ_AP025943_1_2164 or NZ_AP025943_1_2500. MetaNetX MNXR102631.
- 2-Oxoglutarate + L-Tyrosine ⇌ L-Glutamate + p-hydroxyphenylpyruvate in the cytosol. L-Tyrosine:2-oxoglutarate aminotransferase (EC 2.6.1.1, 2.6.1.57, 2.6.1.27), encoded by NZ_AP025943_1_152 or NZ_AP025943_1_2164 or NZ_AP025943_1_2500. KEGG R00734; MetaNetX MNXR105000.
- 2-Oxoglutarate + L-Cysteine ⇌ L-Glutamate + Mercaptopyruvate in the cytosol. L-Cysteine:2-oxoglutarate aminotransferase (EC 2.6.1.1, 2.6.1.57, 2.6.1.27), encoded by NZ_AP025943_1_152 or NZ_AP025943_1_2164 or NZ_AP025943_1_2500. KEGG R00895, R00896; MetaNetX MNXR96990.
- 2-Oxoglutarate + L-Cysteate ⇌ L-Glutamate + 3-Sulfopyruvate in the cytosol. L-Cysteate:2-oxoglutarate aminotransferase (EC 2.6.1.1, 2.6.1.57, 2.6.1.27), encoded by NZ_AP025943_1_152 or NZ_AP025943_1_2164 or NZ_AP025943_1_2500. KEGG R02433; MetaNetX MNXR95161.
- 2-Oxoglutarate + 3-Sulfinoalanine ⇌ L-Glutamate + 3-Sulfinopyruvate in the cytosol. 3-Sulfino-L-alanine:2-oxoglutarate aminotransferase (EC 2.6.1.1, 2.6.1.57, 2.6.1.27), encoded by NZ_AP025943_1_152 or NZ_AP025943_1_2164 or NZ_AP025943_1_2500. KEGG R02619; MetaNetX MNXR107620.
- 2-Oxoglutarate + 5-Hydroxy-L-tryptophan ⇌ L-Glutamate + 5-Hydroxyindolepyruvate in the cytosol. 5-Hydroxy-L-tryptophan:2-oxoglutarate aminotransferase (EC 2.6.1.1, 2.6.1.57, 2.6.1.27), encoded by NZ_AP025943_1_152 or NZ_AP025943_1_2164 or NZ_AP025943_1_2500. MetaNetX MNXR107675.
- 2-Oxoglutarate + (2S,4R)-2-amino-4-hydroxypentanedioate ⇌ L-Glutamate + (2R)-2-hydroxy-4-oxopentanedioate in the cytosol. L-erythro-4-Hydroxyglutamate:2-oxoglutarate aminotransferase (EC 2.6.1.1, 2.6.1.57, 2.6.1.27), encoded by NZ_AP025943_1_152 or NZ_AP025943_1_2164 or NZ_AP025943_1_2500.
- H+ + Indolepyruvate → CO2 + Indoleacetaldehyde in the cytosol. 3-(indol-3-yl)pyruvate carboxy-lyase [(2-indol-3-yl)acetaldehyde-forming] (EC 4.1.1.43), encoded by NZ_AP025943_1_908. KEGG R01974; MetaNetX MNXR100837.